82541.19 (emmamglass/ProbioticsAndWomensHealth): Transport
Organism: Cupriavidus gilardii
36 reactions.
The model file names no subsystems; reactions are grouped by the subsystem or pathway that their identifiers have in BiGG, VMH, KEGG or MetaCyc, so a group may be only a fragment of its pathway.

1. Mg2+-Importing Atpase, EC 3.6.3.2, 7.2.2.m
   H2O [extracellular] + Mg [extracellular] + ATP [cytosol] => ADP [cytosol] + Phosphate [cytosol] + H+ [cytosol] + Mg [cytosol]

2. Light_rxn_2
   3 Phosphate [extracellular] + 14 H+ [extracellular] + 3 ADP [cytosol] <=> 3 H2O [cytosol] + 3 ATP [cytosol] + 11 H+ [cytosol]

3. Pantothenate transport via diffusion (extracellular to periplasm)
   PAN [extracellular] <=> PAN [cytosol]

4. Nonpolar-Amino-Acid-Transporting Atpase, EC 3.6.3.22
   L-Valine [extracellular] + H2O [extracellular] + ATP [cytosol] => ADP [cytosol] + Phosphate [cytosol] + H+ [cytosol] + L-Valine [cytosol]

5. Nonpolar-Amino-Acid-Transporting Atpase, EC 3.6.3.22
   L-Tryptophan [extracellular] + H2O [extracellular] + ATP [cytosol] => ADP [cytosol] + Phosphate [cytosol] + L-Tryptophan [cytosol] + H+ [cytosol]

6. Oxaloacetate Decarboxylase (na pump)
   Oxaloacetate [extracellular] + 2 Na+ [extracellular] + H+ [extracellular] <=> 2 Na+ [cytosol] + CO2 [cytosol] + Pyruvate [cytosol]

7. JM_Cre_733
   Citrate [extracellular] + Oxaloacetate [extracellular] + H+ [extracellular] <=> Oxaloacetate [cytosol] + H+ [cytosol] + Citrate [cytosol]

8. Cotransport of L-methionine and H+
   2 L-Methionine [extracellular] + 2 H+ [extracellular] <=> 2 L-Methionine [cytosol] + 2 H+ [cytosol]

9. TRANS-RXN-227.cm
   Citrulline [extracellular] <=> Citrulline [cytosol]

10. ATP phosphohydrolase (polar-amino-acid-importing), EC 3.6.3.21
   L-Tyrosine [extracellular] + H2O [extracellular] + ATP [cytosol] => ADP [cytosol] + Phosphate [cytosol] + H+ [cytosol] + L-Tyrosine [cytosol]

11. Cotransport of L-histidine and H+
   2 L-Histidine [extracellular] + 2 H+ [extracellular] <=> 2 H+ [cytosol] + 2 L-Histidine [cytosol]

12. Thiamine Transport Via Abc System, EC 7.6.2.p
   Thiamin [extracellular] + H2O [extracellular] + ATP [cytosol] => ADP [cytosol] + Phosphate [cytosol] + H+ [cytosol] + Thiamin [cytosol]

13. calcium efflux  via ABC system, EC 3.6.3.-, 3.6.3.8, 7.2.2.h
   Ca2+ [extracellular] + H2O [extracellular] + ATP [cytosol] <=> ADP [cytosol] + Phosphate [cytosol] + Ca2+ [cytosol] + H+ [cytosol]

14. adenosine transport via diffusion (extracellular to periplasm)
   Adenosine [extracellular] <=> Adenosine [cytosol]

15. Folate Transport (Plasma Membrane)
   Folate [extracellular] <=> Folate [cytosol]

16. Chloride/Proton Antiport
   2 Cl- [extracellular] + H+ [extracellular] <=> H+ [cytosol] + 2 Cl- [cytosol]

17. Biotin ABC transporter
   BIOT [extracellular] + H2O [extracellular] + ATP [cytosol] => ADP [cytosol] + Phosphate [cytosol] + H+ [cytosol] + BIOT [cytosol]

18. Riboflavin permease
   Riboflavin [extracellular] <=> Riboflavin [cytosol]

19. Light_rxn_1
   2 NADPH [cytosol] + O2 [cytosol] + 14 H+ [cytosol] => 2 H2O [extracellular] + 2 NADP [cytosol] + 12 H+ [extracellular]

20. Pyridoxine active transporter
   H2O [cytosol] + ATP [cytosol] + Pyridoxol [extracellular] => ADP [cytosol] + Phosphate [cytosol] + H+ [cytosol] + Pyridoxol [cytosol]

21. Cotransport of L-leucine and H+
   2 H+ [extracellular] + 2 L-Leucine [extracellular] <=> 2 H+ [cytosol] + 2 L-Leucine [cytosol]

22. Rxnbwi-115367.Ce
   Co2+ [extracellular] + H2O [extracellular] + ATP [cytosol] <=> ADP [cytosol] + Phosphate [cytosol] + H+ [cytosol] + Co2+ [cytosol]

23. Abc-Type Manganese Permease Complex, EC 3.6.3.35, 3.A.1.15.-, 7.2.2.c
   Mn2+ [extracellular] + H2O [extracellular] + ATP [cytosol] <=> Mn2+ [cytosol] + ADP [cytosol] + Phosphate [cytosol] + H+ [cytosol]

24. Cotransport of L-phenylalanine and H+
   2 L-Phenylalanine [extracellular] + 2 H+ [extracellular] <=> 2 L-Phenylalanine [cytosol] + 2 H+ [cytosol]

25. phosphate transport via ABC system (uptake, periplasm), EC 3.6.3.27, 3.A.1.7.-, 7.3.2.1
   H2O [extracellular] + ATP [cytosol] + Phosphate [extracellular] => ADP [cytosol] + 2 Phosphate [cytosol] + H+ [cytosol]

26. L-threonine  via sodium symport (periplasm)
   L-Threonine [extracellular] + Na+ [extracellular] <=> L-Threonine [cytosol] + Na+ [cytosol]

27. Trans-Rxnbwi-115637.Ce.Maizeexp.Asn_Asn
   H+ [extracellular] + L-Asparagine [extracellular] <=> H+ [cytosol] + L-Asparagine [cytosol]

28. sodium independent glutamine/arginine exchange
   L-Arginine [extracellular] + L-Glutamine [extracellular] <=> L-Arginine [cytosol] + L-Glutamine [cytosol]

29. aspartate-glutamate peroxisomal shuttle
   L-Glutamate [extracellular] + L-Aspartate [extracellular] <=> L-Glutamate [cytosol] + L-Aspartate [cytosol]

30. Cotransport of L-serine and H+
   2 L-Serine [extracellular] + 2 H+ [extracellular] <=> 2 L-Serine [cytosol] + 2 H+ [cytosol]

31. Na+/Proline-L Symporter
   L-Proline [extracellular] + Na+ [extracellular] <=> L-Proline [cytosol] + Na+ [cytosol]

32. Trans-Rxnbwi-115637.Ce.Maizeexp.Ile_Ile
   H+ [extracellular] + L-Isoleucine [extracellular] <=> H+ [cytosol] + L-Isoleucine [cytosol]

33. Cotransport of L-alanine and H+
   2 L-Alanine [extracellular] + 2 H+ [extracellular] <=> 2 L-Alanine [cytosol] + 2 H+ [cytosol]

34. L-Lysine Transport Out Via Proton Antiport Reversible
   L-Lysine [extracellular] + H+ [extracellular] <=> L-Lysine [cytosol] + H+ [cytosol]

35. Cotransport of L-cysteine and H+
   2 H+ [extracellular] + 2 L-Cysteine [extracellular] <=> 2 H+ [cytosol] + 2 L-Cysteine [cytosol]

36. Cotransport of L-glycine and H+
   2 Glycine [extracellular] + 2 H+ [extracellular] <=> 2 Glycine [cytosol] + 2 H+ [cytosol]